Lactobacillus casei LcA strain Actimel (Tjmoutinho/Lactobacillus): Vitamin B6 metabolism
Organism: Lacticaseibacillus casei LcA
6 reactions and 5 genes.
The model file names no subsystems; reactions are grouped by the subsystem or pathway that their identifiers have in BiGG, VMH, KEGG or MetaCyc, so a group may be only a fragment of its pathway.

1. D-erythrose 4-phosphate:NAD+ oxidoreductase (rxn01331_c), EC 1.2.1.72
   H2O + NAD + D-Erythrose4-phosphate => NADH + 2 H+ + 4-Phosphoerythronate  (cytosol)
   Genes: 1312920_._5_._peg_._1106 or 1312920_._5_._peg_._1609

2. ATP:pyridoxal 5'-phosphotransferase (rxn00124_c), EC 2.7.1.35
   ATP + Pyridoxal <=> ADP + Pyridoxal phosphate + H+  (cytosol)
   Genes: 1312920_._5_._peg_._684 or 1312920_._5_._peg_._2339

3. O-Phospho-4-hydroxy-L-threonine phospho-lyase (adding water) (rxn03446_c), EC 4.2.3.1
   H2O + 4-(Phosphonooxy)-threonine => Phosphate + 4-Hydroxy-L-threonine  (cytosol)
   Genes: 1312920_._5_._peg_._2340

4. ATP:pyridoxine 5'-phosphotransferase (rxn01396_c), EC 2.7.1.-, 2.7.1.35
   ATP + Pyridoxol <=> ADP + H+ + Pyridoxine phosphate  (cytosol)
   Genes: 1312920_._5_._peg_._684 or 1312920_._5_._peg_._2339

5. ATP:pyridoxal 5'-phosphotransferase (rxn01807_c), EC 2.7.1.35
   ATP + PM <=> ADP + H+ + Pyridoxamine phosphate  (cytosol)
   Genes: 1312920_._5_._peg_._684 or 1312920_._5_._peg_._2339

6. Pyridoxal 5-phosphate synthase (rxn05144_c)
   L-Glutamine + Glyceraldehyde3-phosphate + D-Ribulose5-phosphate => 3 H2O + Phosphate + Pyridoxal phosphate + L-Glutamate + H+  (cytosol)

Genes: 1312920_._5_._peg_._1106, 1312920_._5_._peg_._1609, 1312920_._5_._peg_._684, 1312920_._5_._peg_._2339, 1312920_._5_._peg_._2340